De Novo Triacylglycerol Biosynthesis TG(i-22:0/13:0/21:0) (SMP0041647, PW042551)

Organism: Homo sapiens
Category: Metabolic

Summary
A triglyceride (TG, triacylglycerol, TAG, or triacylglyceride) is an ester derived from glycerol and three fatty acids. Triglycerides are the main constituents of body fat in humans and other animals, as well as vegetable fat. They are also present in the blood to enable the bidirectional transference of adipose fat and blood glucose from the liver, and are a major component of human skin oils. (Wikipedia) De novo biosynthesis of triglycerides is also known as the phosphatidic acid pathway, and it is mainly associated with the liver and adipose tissue. All membrane-localized enzymes are coloured dark green in the image. First, dihydroxyacetone phosphate (or glycerone phosphate) from glycolysis is used by the cytosolic enzyme glycerol-3-phosphate dehydrogenase [NAD(+)] to synthesize sn-glycerol 3-phosphate. Second, the mitochondrial outer membrane enzyme glycerol-3-phosphate acyltransferase esterifies an acyl-group to the sn-1 position of sn-glycerol 3-phosphate to form 1-acyl-sn-glycerol 3-phosphate (lysophosphatidic acid or LPA). The next three steps are localized to the endoplasmic reticulum membrane. The enzyme 1-acyl-sn-glycerol-3-phosphate acyltransferase converts LPA into phosphatidic acid (1,2-diacyl-sn-glycerol 3-phosphate) by esterifying an acyl-group to the sn-2 position of the glycerol backbone. Next, magnesium-dependent phosphatidate phosphatase catalyzes the conversion of phosphatidic acid into diacylglycerol. Last, the enzyme diacylglycerol O-acyltransferase synthesizes triacylglycerol from diacylglycerol and a fatty acyl-CoA.

Reactions and transport
1. NADH + Dihydroxyacetone phosphate + Hydrogen Ion => NAD + Glycerol 3-phosphate; catalyst: Glycerol-3-phosphate dehydrogenase [NAD(+)], cytoplasmic (GPD1)
2. Isodocosanoyl-CoA + Glycerol 3-phosphate => Coenzyme A + LPA(i-22:0/0:0); catalyst: Glycerol-3-phosphate acyltransferase 1, mitochondrial (GPAM)
3. LPA(i-22:0/0:0) + Tridecanoyl-CoA => Coenzyme A + PA(i-22:0/13:0); catalyst: 1-acyl-sn-glycerol-3-phosphate acyltransferase alpha (AGPAT1)
4. PA(i-22:0/13:0) + Water => DG(i-22:0/13:0/0:0) + Phosphate; catalyst: Phosphatidate phosphatase LPIN1 (LPIN1)
5. Heneicosanoyl-CoA + DG(i-22:0/13:0/0:0) => Coenzyme A + TG(i-22:0/13:0/21:0); catalyst: Diacylglycerol O-acyltransferase 1 (DGAT1)

Linked pathways
Glycolysis via Dihydroxyacetone phosphate

Proteins
Glycerol-3-phosphate acyltransferase 1, mitochondrial (GPAM, Q9HCL2); Glycerol-3-phosphate dehydrogenase [NAD(+)], cytoplasmic (GPD1, P21695); 1-acyl-sn-glycerol-3-phosphate acyltransferase alpha (AGPAT1, Q99943); Diacylglycerol O-acyltransferase 1 (DGAT1, O75907); Phosphatidate phosphatase LPIN1 (LPIN1, Q14693)

Metabolites
Coenzyme A; DG(i-22:0/13:0/0:0); Dihydroxyacetone phosphate; Glycerol 3-phosphate; Heneicosanoyl-CoA; Hydrogen Ion; Isodocosanoyl-CoA; LPA(i-22:0/0:0); NAD; NADH; PA(i-22:0/13:0); Phosphate; TG(i-22:0/13:0/21:0); Tridecanoyl-CoA; Water

References
PMID 18238778, PMID 21873652, PMID 16214399, PMID 8944226, PMID 24549054, PMID 7772607, PMID 14702039, PMID 17974005